283734.2283 (emmamglass/PATHGENN): Pentose phosphate pathway
Organism: Staphylococcus pseudintermedius
21 reactions and 30 genes.
The model file names no subsystems; reactions are grouped by the subsystem or pathway that their identifiers have in BiGG, VMH, KEGG or MetaCyc, so a group may be only a fragment of its pathway.
Gene identifiers with a prefix, such as ssd:SPSINT_2215, appear to be sequence matches in KEGG and can belong to other species.

- Ribose 1-phosphate <=> alpha-D-Ribose 5-phosphate in the cytosol. Phosphoglucomutase (EC 5.4.2.2, 5.4.2.7), encoded by ssd:SPSINT_2215 or salx:SALLE_v1c03860 or ssd:SPSINT_0751.
- D-Xylulose5-phosphate + alpha-D-Ribose 5-phosphate <=> Sedoheptulose7-phosphate + Glyceraldehyde3-phosphate in the cytosol. Transketolase (EC 2.2.1.1), encoded by ssd:SPSINT_1072 or apv:Apar_0129.
- D-Xylulose5-phosphate + D-Erythrose4-phosphate <=> Glyceraldehyde3-phosphate + 6-O-phosphonato-beta-D-fructofuranose in the cytosol. D-Fructose 6-phosphate:D-glyceraldehyde-3-phosphate glycolaldehyde transferase (EC 2.2.1.1), encoded by ssd:SPSINT_1072 or apv:Apar_0129.
- deoxyribose-5-phosphate <=> Acetaldehyde + Glyceraldehyde3-phosphate in the cytosol. 2-Deoxy-D-Ribose-5-Phosphate Acetaldehyde-Lyase (D-Glyceraldehyde-3-Phosphate-Forming) (EC 4.1.2.4), encoded by ssd:SPSINT_2216.
- Glyceraldehyde3-phosphate + Sedoheptulose7-phosphate <=> D-fructose-6-phosphate + D-Erythrose4-phosphate in the cytosol. Transaldolase (EC 2.2.1.2), encoded by ssd:SPSINT_1544.
- D-arabino-6-Phospho-hex-3-ulose <=> 6-O-phosphonato-beta-D-fructofuranose in the cytosol. D-Arabino-Hex-3-Ulose-6-Phosphate Isomerase (EC 5.3.1.27), encoded by aau:AAur_0493 or sdt:SPSE_2212.
- deoxyribose-1-phosphate <=> deoxyribose-5-phosphate in the cytosol. 2-Deoxy-D-ribose 1-phosphate 1,5-phosphomutase (EC 5.4.2.7), encoded by ssd:SPSINT_2215.
- ADP + H+ + deoxyribose-5-phosphate <=> Thyminose + ATP in the cytosol. Deoxyribokinase (EC 2.7.1.15), encoded by mbj:KQ51_01759 or orb:IPMB12_04020 or lbw:C3V36_05180 or ssd:SPSINT_2279.
- 2-keto-3-deoxygluconate + ATP <=> 2-Dehydro-3-deoxy-D-galactonate 6-phosphate + ADP + H+ in the cytosol. ATP:2-dehydro-3-deoxy-D-gluconate 6-phosphotransferase (EC 2.7.1.45), encoded by llp:GH975_03455.
- beta-D-Glucose 6-phosphate + NADP <=> 6-phospho-D-glucono-1-5-lactone + NADPH + H+ in the cytosol. 6-phosphoglucose dehydrogenase (EC 1.1.1.49), encoded by sdt:SPSE_1295.
- H2O + 6-phospho-D-glucono-1-5-lactone <=> H+ + 6-Phospho-D-gluconate in the cytosol. 6-Phosphogluconolactonase (EC 3.1.1.31), encoded by sdt:SPSE_0821.
- GLCN + ATP <=> 6-Phospho-D-gluconate + ADP + H+ in the cytosol. Gluconokinase (EC 2.7.1.12), encoded by ssd:SPSINT_1682.
- NADP + 6-Phospho-D-gluconate <=> NADPH + CO2 + D-Ribulose5-phosphate in the cytosol. Phosphogluconate Dehydrogenase (Decarboxylating) (EC 1.1.1.351, 1.1.1.44), encoded by mkr:MKOR_00050 or snu:SPNA45_01674 or ssd:SPSINT_1205.
- ribose-5-phosphate <=> D-Ribulose5-phosphate in the cytosol. 5-phosphoribose isomerase (EC 5.3.1.6), encoded by pcay:FRD00_24375 or tmt:Tmath_0186 or ssd:SPSINT_1999.
- Formaldehyde + D-Ribulose5-phosphate <=> D-arabino-6-Phospho-hex-3-ulose in the cytosol. D-Arabino-Hex-3-Ulose-6-Phosphate Formaldehyde-Lyase (D-Ribulose-5-Phosphate-Forming) (EC 4.1.2.43), encoded by sdt:SPSE_2213.
- D-Ribulose5-phosphate <=> D-Xylulose5-phosphate in the cytosol. Erythrose-4-Phosphate Epimerase (EC 5.1.3.1), encoded by ssd:SPSINT_0929.
- ATP + D-Ribose <=> ADP + H+ + ribose-5-phosphate in the cytosol. Ribokinase (EC 2.7.1.15), encoded by mbj:KQ51_01759 or orb:IPMB12_04020 or lbw:C3V36_05180 or ssd:SPSINT_2279.
- ATP + ribose-5-phosphate <=> AMP + H+ + PRPP in the cytosol. 5-phosphoribose pyrophosphorylase (EC 2.7.6.1), encoded by ssd:SPSINT_0163.
- NADP + beta-D-Glucose <=> Gluconolactone + NADPH + H+ in the cytosol. beta-D-Glucose:NADP+ 1-oxoreductase (EC 1.1.1.119, 1.1.1.47), encoded by fpsz:AMR72_17290.
- NAD + beta-D-Glucose <=> NADH + H+ + Gluconolactone in the cytosol. beta-D-Glucose:NAD+ 1-oxoreductase (EC 1.1.1.118, 1.1.1.47), encoded by fpsz:AMR72_17290.
- ATP + Glycerate <=> ADP + H+ + 2-Phospho-D-glycerate in the cytosol. ATP:(R)-glycerate 2-phosphotransferase (EC 2.7.1.-, 2.7.1.165, 2.7.1.31), encoded by ssd:SPSINT_0454 or caer:CSV91_07250 or ssd:SPSINT_2099.

Genes: pcay:FRD00_24375, tmt:Tmath_0186, ssd:SPSINT_1999, ssd:SPSINT_2215, salx:SALLE_v1c03860, ssd:SPSINT_0751, llp:GH975_03455, ssd:SPSINT_1072, apv:Apar_0129, sdt:SPSE_1295, sdt:SPSE_2213, ssd:SPSINT_1682, sdt:SPSE_0821, ssd:SPSINT_2216, mbj:KQ51_01759, orb:IPMB12_04020, lbw:C3V36_05180, ssd:SPSINT_2279, ssd:SPSINT_1544, aau:AAur_0493, sdt:SPSE_2212, mkr:MKOR_00050, snu:SPNA45_01674, ssd:SPSINT_1205, fpsz:AMR72_17290, ssd:SPSINT_0163, ssd:SPSINT_0454, caer:CSV91_07250, ssd:SPSINT_2099, ssd:SPSINT_0929